AGORA2 Escherichia coli O26 H11 str CVM10021: Reactions with no subsystem
Organism: Escherichia coli O26 H11 str CVM10021
36 reactions and 11 genes.

1. ATP synthase (four protons for one ATP), periplasmatic (ATPS4pp)
   ADP [cytosol] + 4 H+ [periplasm] + phosphate [cytosol] → ATP [cytosol] + H2O [cytosol] + 3 H+ [cytosol]

2. cytochrome oxidase bd (ubiquinol-8: 2 protons), periplasmatic (CYTBDpp)
   2 H+ [cytosol] + 0.5 O2 [cytosol] + Ubiquinol-8 [cytosol] → H2O [cytosol] + 2 H+ [periplasm] + Ubiquinone-8 [cytosol]

3. formate dehydrogenase (quinone-8: 2 protons), periplasmatic (FDH2pp)
   Formate [cytosol] + 3 H+ [cytosol] + Ubiquinone-8 [cytosol] → CO2 [cytosol] + 2 H+ [periplasm] + Ubiquinol-8 [cytosol]

4. FMNH2-dependent monooxygenase (FDMO), EC 1.14.14.5
   Reduced FMN + Isethionic acid + O2 → FMN + glycolaldehyde + H2O + H+ + Sulfite  (cytosol)
   Genes: BC55_RS12345

5. FMNH2-dependent monooxygenase (methanesulfonate) (FDMO2), EC 1.14.14.34, 1.14.14.5, 1.14.14.
   Reduced FMN + methanesulfonate + O2 → formaldehyde + FMN + H2O + H+ + Sulfite  (cytosol)
   Genes: BC55_RS12345

6. FMNH2-dependent monooxygenase (ethanesulfonate) (FDMO3)
   ethanesulfonate + Reduced FMN + O2 → Acetaldehyde + FMN + H2O + H+ + Sulfite  (cytosol)
   Genes: BC55_RS12345

7. FMNH2-dependent monooxygenase (butanesulfonate) (FDMO4), EC 1.14.14.5
   butanesulfonate + Reduced FMN + O2 → Butanal + FMN + H2O + H+ + Sulfite  (cytosol)
   Genes: BC55_RS12345

8. FMN-dependent monooxygenase (hexanesulfonate) (FDMO5)
   Reduced FMN + hexanesulfonate + O2 → FMN + H2O + H+ + hexanal + Sulfite  (cytosol)
   Genes: BC55_RS12345

9. FMNH2-dependent monooxygenase (sulfoacetate) (FDMO6)
   Reduced FMN + O2 + sulfoacetate → FMN + glyoxylate + H2O + H+ + Sulfite  (cytosol)
   Genes: BC55_RS12345

10. frdo (FRDO), EC 1.18.1.2
   Reduced ferredoxin + NADP+ → Oxidized ferredoxin + H+ + NADPH  (cytosol)
   Genes: BC55_RS12785

11. hydrogen:ferredoxin oxidoreductase (HYD4), EC 1.12.7.2
   Reduced ferredoxin → Oxidized ferredoxin + Hydrogen  (cytosol)

12. hydrogenase (ubiquinone-8: 2 protons), periplasmatic (HYD1pp)
   Hydrogen [cytosol] + 2 H+ [cytosol] + Ubiquinone-8 [cytosol] → 2 H+ [periplasm] + Ubiquinol-8 [cytosol]

13. Hydrogenase (menaquinone8: 2 protons), periplasmatic (HYD2pp)
   Hydrogen [cytosol] + 2 H+ [cytosol] + Menaquinone 8 [cytosol] → 2 H+ [periplasm] + Menaquinol 8 [cytosol]

14. Cytochrome oxidase, proton pump (Menaquinol), periplasmatic (CYOmqpp)
   4 H+ [cytosol] + Menaquinol 8 [cytosol] + 0.5 O2 [cytosol] → H2O [cytosol] + 4 H+ [periplasm] + Menaquinone 8 [cytosol]

15. NADH dehydrogenase (menaquinone-8 & 0 protons) (NADH10), EC 1.6.5.3
   H+ + Menaquinone 8 + NADH → Menaquinol 8 + NAD+  (cytosol)
   Genes: BC55_RS05510

16. cytochrome oxidase bd (menaquinol-8: 2 protons), periplasmatic (CYTBD2pp)
   2 H+ [cytosol] + Menaquinol 8 [cytosol] + 0.5 O2 [cytosol] → H2O [cytosol] + 2 H+ [periplasm] + Menaquinone 8 [cytosol]

17. bio1
   0.0079397 10-Formyltetrahydrofolate + 0.0079397 2-Demethylmenaquinone 8 + 0.0079397 5-Methyltetrahydrofolate + 0.0079397 acyl carrier protein + 0.0018061 Peptidoglycan polymer (n subunits) + 0.0079397 Adenosylcobalamin + 0.26756 L-alanine + 0.0079397 S-Adenosyl-L-methionine + 0.1934 L-arginine + 0.14833 L-asparagine + 0.14833 L-aspartate + 41.2914 ATP + 0.0079397 calcium(2+) + 0.0079397 Chloride + 0.0085871 cardiolipin (tetraoctadecanoyl, n-C18:0) + 0.0085871 cardiolipin (14-methyl-hexadecanoyl, anteiso-C17) + 0.0085871 cardiolipin (15-methyl-hexadecanoyl, iso-C17) + 0.0079397 CoA + 0.0079397 Co2+ + 0.025039 core oligosaccharide lipid A + 0.026124 CTP + 0.0079397 Cu2+ + 0.056954 L-cysteine + 0.013356 dATP + 0.013517 dCTP + 0.013517 dGTP + DNA replication + 0.02504 dTDP-L-rhamnose + 0.013356 dTTP + 0.0079397 FAD + 0.0079397 Fe2+ + 0.0079397 Fe3+ + 0.261 L-glutamine + 0.261 L-glutamate + 0.40933 Glycine + 0.0079397 Reduced glutathione + 0.042403 GTP + 41.257 H+ + 0.081948 L-histidine + 0.27043 L-isoleucine + 0.0079397 potassium + 0.02504 KDO(2)-lipid IV(A) with laurate + 0.34746 L-leucine + 0.3237 L-lysine + 0.1135 L-methionine + 0.0079397 magnesium + 0.0079397 Mn2+ + 0.0079397 Menaquinone 8 + 0.0079397 NAD+ + 0.0079397 NADP+ + 0.0085871 phosphatidylethanolamine (dioctadecanoyl, n-C18:0) + 0.0085871 Phosphatidylethanolamine (14-methyl-hexadecanoyl, anteiso-C17) + 0.0085871 Phosphatidylethanolamine (15-methyl-hexadecanoyl, iso-C17) + 0.0085871 Phosphatidylglycerol (dioctadecanoyl, n-C18:0) + 0.0085871 Phosphatidylglycerol (14-methyl-hexadecanoyl, anteiso-C17) + 0.0085871 Phosphatidylglycerol (15-methyl-hexadecanoyl, iso-C17) + 0.17619 L-phenylalanine + 0.0079397 Protoheme + 0.16103 L-proline + Protein biosynthesis + 0.0079397 Putrescine + 0.0079397 Pyridoxal 5-phosphate + 0.0079397 Ubiquinone-8 + 0.0079397 Riboflavin + RNA transcription + 0.21675 L-serine + 0.0079397 Siroheme + 0.0079397 sulfate + 0.0079397 Spermidine + 0.0079397 5,6,7,8-Tetrahydrofolate + 0.0079397 Thiamine diphosphate + 0.18684 L-threonine + 0.054496 L-tryptophan + 0.11104 L-tyrosine + 0.0018061 Undecaprenyl diphosphate + 0.028225 UTP + 0.30772 L-valine + 0.0079397 Zinc → 0.0072242 Peptidoglycan polymer (n-1 subunits) + 41.257 ADP + 0.0079397 apoprotein + Produced biomass + 0.0079397 Cobinamide + 0.0079397 5,6-Dimethylbenzimidazole + 45.354 H2O + 41.2491 phosphate + 0.18489 Diphosphate  (cytosol)

18. Dimethyl sulfoxide reductase (Menaquinol 8) (DMSOR1), EC 1.8.5.3
   Dimethyl sulfoxide + Menaquinol 8 → Dimethyl sulfide + H2O + Menaquinone 8  (cytosol)
   Genes: BC55_RS03725 and BC55_RS03730 and BC55_RS03720

19. Dimethyl sulfoxide reductase (Menaquinol), periplasmatic (DMSORmqpp)
   Dimethyl sulfoxide [periplasm] + Menaquinol 8 [cytosol] → Dimethyl sulfide [periplasm] + H2O [periplasm] + Menaquinone 8 [cytosol]

20. Ammonia-forming cytochrome c nitrite reductase, periplasmic (Menaquinol), periplasmatic (NO2rPmqpp)
   2 H+ [periplasm] + 3 Menaquinol 8 [cytosol] + Nitrite [periplasm] → 2 H2O [periplasm] + 3 Menaquinone 8 [cytosol] + Ammonium [periplasm]

21. Nitrate reductase (Menaquinol-8), periplasmatic (NO3R2pp)
   2 H+ [cytosol] + Menaquinol 8 [cytosol] + Nitrate [cytosol] → H2O [cytosol] + 2 H+ [periplasm] + Menaquinone 8 [cytosol] + Nitrite [cytosol]

22. Cytochrome c nitrite reductase (NTRIR5), EC 1.7.2.2
   6 Ferricytochrome c + 2 H2O + Ammonium ⇌ 6 Ferrocytochrome C + 8 H+ + Nitrite  (cytosol)
   Genes: BC55_RS26755

23. Respiratory nitrate reductase, periplasmic (Menaquinol), periplasmatic (NO3rPmqpp)
   Menaquinol 8 [cytosol] + Nitrate [periplasm] → H2O [periplasm] + Menaquinone 8 [cytosol] + Nitrite [periplasm]

24. Ammonia-forming cytochrome c nitrite reductase, periplasmic (Ubiquinol), periplasmatic (NO2rPuqpp)
   2 H+ [periplasm] + Nitrite [periplasm] + 3 Ubiquinol-8 [cytosol] → 2 H2O [periplasm] + Ammonium [periplasm] + 3 Ubiquinone-8 [cytosol]

25. Trimethylamine N-oxide reductase (menaquinol 8) (TMAOR1), EC 1.6.6.9
   H+ + Menaquinol 8 + Trimethylamine N-oxide → H2O + Menaquinone 8 + trimethylamine  (cytosol)
   Genes: BC55_RS03730 and BC55_RS03720 and BC55_RS03725

26. Trimethylamine N-oxide reductase menaquinol 8 (extracellular) irreversible, periplasmatic (TMAOR1epp)
   H+ [periplasm] + Menaquinol 8 [cytosol] + Trimethylamine N-oxide [periplasm] → H2O [periplasm] + Menaquinone 8 [cytosol] + trimethylamine [periplasm]

27. Trimethylamine N-oxide reductase demethylmenaquinol 8 (extracellular), periplasmatic (TMAOR2epp)
   2-Demethylmenaquinol 8 [cytosol] + H+ [periplasm] + Trimethylamine N-oxide [periplasm] ⇌ 2-Demethylmenaquinone 8 [cytosol] + H2O [periplasm] + trimethylamine [periplasm]

28. Hydrogenase (Demethylmenaquinone-8: 2 protons) (HYD3), EC 1.12.99.6
   2-Demethylmenaquinone 8 + Hydrogen → 2-Demethylmenaquinol 8  (cytosol)
   Genes: (BC55_RS20620 or BC55_RS13730) and (BC55_RS02695 or BC55_RS13745)

29. Dimethyl sulfoxide reductase (Demethylmenaquinol 8) (DMSOR2), EC 1.8.5.3
   2-Demethylmenaquinol 8 + Dimethyl sulfoxide → 2-Demethylmenaquinone 8 + Dimethyl sulfide + H2O  (cytosol)
   Genes: BC55_RS03730 and BC55_RS03720 and BC55_RS03725

30. NADH dehydrogenase (demethylmenaquinone-8 & 0 protons) (NADH9), EC 1.6.5.3
   2-Demethylmenaquinone 8 + H+ + NADH → 2-Demethylmenaquinol 8 + NAD+  (cytosol)
   Genes: BC55_RS05510

31. Dimethyl sulfoxide reductase (2-demethylmenaquinone), periplasmatic (DMSORdmqpp)
   2-Demethylmenaquinol 8 [cytosol] + Dimethyl sulfoxide [periplasm] → 2-Demethylmenaquinone 8 [cytosol] + Dimethyl sulfide [periplasm] + H2O [periplasm]

32. Trimethylamine N-oxide reductase (demethylmenaquinol 8) (TMAOR2), EC 1.6.6.9
   2-Demethylmenaquinol 8 + H+ + Trimethylamine N-oxide → 2-Demethylmenaquinone 8 + H2O + trimethylamine  (cytosol)
   Genes: BC55_RS03725 and BC55_RS03720 and BC55_RS03730

33. NADH dehydrogenase (ubiquinone-8 ) (NADH5), EC 1.6.5.3
   H+ + NADH + Ubiquinone-8 → NAD+ + Ubiquinol-8  (cytosol)
   Genes: BC55_RS05510

34. NADH dehydrogenase (ubiquinone-8 & 3.5 protons), periplasmatic (NADH6pp)
   4.5 H+ [cytosol] + NADH [cytosol] + Ubiquinone-8 [cytosol] → 3.5 H+ [periplasm] + NAD+ [cytosol] + Ubiquinol-8 [cytosol]

35. Nitrate reductase (Ubiquinol-8), periplasmatic (NO3R1pp)
   2 H+ [cytosol] + Nitrate [cytosol] + Ubiquinol-8 [cytosol] → H2O [cytosol] + 2 H+ [periplasm] + Nitrite [cytosol] + Ubiquinone-8 [cytosol]

36. Respiratory nitrate reductase, periplasmic (Ubiquinol), periplasmatic (NO3rPuqpp)
   Nitrate [periplasm] + Ubiquinol-8 [cytosol] → H2O [periplasm] + Nitrite [periplasm] + Ubiquinone-8 [cytosol]

Genes: BC55_RS03725, BC55_RS03730, BC55_RS03720, BC55_RS12345, BC55_RS12785, BC55_RS20620, BC55_RS13730, BC55_RS02695, BC55_RS13745, BC55_RS05510, BC55_RS26755